Metabolism of lipids (systemsomicslab/MSLipidMapper): Reactions with no subsystem (part 2 of 2)
Organism: an organism or community that the file does not name
434 reactions.

reaction | equation | compartment | EC | gene rule | PMID
reaction_10355588: 5beta-cholestan-7alpha-ol-3-one is reduced to 5beta-cholestan-3alpha, 7alpha-diol | H+ + 5beta-cholestan-7alpha-ol-3-one + NADPH → 5beta-cholestan-3alpha,7alpha-diol + NADP+ | cytosol | 1.1.1.2 | - | -
reaction_10392197: Oxidation of tetracosapentaenoyl-CoA to delta2-tetracosaheptaenoyl-CoA | THA-CoA + O2 → delta2-THA-CoA + H2O2 | peroxisomal matrix | 1.3.3.6 | - | -
reaction_10392188: Hydration of delta2-tetracosaheptaenoyl-CoA to 3-hydroxy tetracosahexaenoyl-CoA | delta2-THA-CoA + H2O → 1-3-hydroxy-THA-CoA | peroxisomal matrix | 4.2.1.150, 4.2.1.74 | - | -
reaction_10392192: Dehydrogenation of 3-hydroxy tetracosahexaenoyl-CoA | 1-3-hydroxy-THA-CoA → 1-3-oxo-THA-CoA | peroxisomal matrix | 4.2.1.150, 4.2.1.74 | - | -
reaction_10414324: PPT1 hydrolyses palmitoylated proteins | PALM:protein + H2O → PALM + protein + H+ | lysosomal lumen | 3.1.2.22 | - | -
reaction_10385049: PC is exchanged with PI by PITPNB | PC:PITPNB + PI → PC + PI:PITPNB | endoplasmic reticulum membrane | - | - | -
reaction_10428108: HRASLS transfer acyl group from PC to PE to form NAPE | PE + PC → NAPE + LysoPtdCho | endoplasmic reticulum membrane | - | - | -
reaction_10386217: GBA1:SAPC hydrolyzes GlcCer | H2O + GlcCer → Glc + CERA | lysosomal lumen | 3.2.1.45 | - | -
reaction_10386440: ASAH1 hydrolyzes ceramide | H2O + CERA → RCOO- + SPG | lysosomal lumen | 3.5.1.23 | - | -
reaction_10415795: PXLP-K278-ETNPPL tetramer hydrolyses PETA | H2O + PETA → Pi + CH3CHO + NH3 | mitochondrial matrix | 4.2.3.2 | - | -
reaction_10355564: Isomerization of 25(R) THCA-CoA to 25(S) THCA-CoA | 25(R) THCA-CoA → 25(S) THCA-CoA | peroxisomal matrix | - | - | -
reaction_10355622: 25(S) THCA-CoA is dehydrogenated to 3alpha,7alpha,12alpha-trihydroxy-5beta-cholest-24-enoyl-CoA (THCA-CoA) | O2 + 25(S) THCA-CoA → THCA-CoA + H2O2 | peroxisomal matrix | 1.3.3.6 | - | -
reaction_10355613: 3alpha,7alpha,12alpha-trihydroxy-5beta-cholest-24-enoyl-CoA (THCA-CoA) is hydrated to (24R, 25R) 3alpha,7alpha,12alpha,24-tetrahydroxy-5beta-cholestanoyl-CoA | H2O + THCA-CoA → (24R, 25R) 3a,7a,12a,24-tetrahydroxy-5b-cholestanoyl-CoA | peroxisomal matrix | 4.2.1.107 | - | -
reaction_10355821: (24R, 25R) 3alpha,7alpha,12alpha,24-tetrahydroxy-5beta-cholestanoyl-CoA is oxidized to 3alpha,7alpha,12alpha-trihydroxy-5beta-cholest-24-one-CoA | (24R, 25R) 3a,7a,12a,24-tetrahydroxy-5b-cholestanoyl-CoA + NAD+ → H+ + NADH + 3a,7a,12a-trihydroxy-5b-cholest-24-one-CoA | peroxisomal matrix | - | - | -
reaction_10415814: BDH2 dehydrogenates 3HBA | 3HBA + NAD+ → NADH + H+ + ACA | cytosol | 1.1.1.30 | - | -
reaction_10361838: Prostaglandin E synthase isomerizes PGH2 to PGE2 | PGH2 → PGE2 | cytosol | 5.3.99.3 | - | -
reaction_10393471: PGE2 is converted to PGF2a by CBR1 | H+ + NADPH + PGE2 → PGF2a + NADP+ | cytosol | 1.1.1.189 | - | -
reaction_10435140: 1,25(OH)2D binds VDR | VDR + 1,25(OH)2D → 1,25(OH)2D:VDR | nucleoplasm | - | - | -
reaction_10437462: Ac-PTGS2 dimer oxidises EPA to 18(R)-HpEPE or 18(S)-HpEPE | EPA + O2 → 18(S)-HpEPE, 18(R)-HpEPE | cytosol | - | - | -
reaction_10370431: PRKD1,2,3 phosphorylates CERT1-2 | ATP + CERT1-2 → ADP + H+ + phospho-p-S132-CERT1-2 | cytosol | 2.7.11.13 | - | -
reaction_10370442: CSNK1G2 phosphorylates p-CERT1-2 | 2 ATP + phospho-p-S132-CERT1-2 → 2 ADP + 2 H+ + phospho-p-S,S132,T-CERT1-2 | cytosol | 2.7.11.1, 2.7.11.28, 2.7.11.29, 2.7.11.3, 2.7.11.9 | - | -
reaction_10440755: SPHK2 binds SPHK2 inhibitors | SPHK2 + SPHK2 inhibitors → SPHK2:SPHK2 inhibitors | cytosol | - | - | -
reaction_10429947: PLEKHA3,8 bind PI4P, ARF1 | PLEKHA3,8 + PI4P + ARF1 → ARF1:PLEKHA3,8:PI4P | Golgi membrane | - | - | -
reaction_10346093: Isomerization of cis,cis-3,6-Dodecadienoyl-CoA to form trans,cis-Lauro-2,6-dienoyl-CoA | cis,cis-3,6-Dodecadienoyl-CoA → trans,cis-Lauro-2,6-dienoyl-CoA | mitochondrial matrix | 5.3.3.8 | - | -
reaction_10345620: palmitoyl-CoA+FAD => trans-Hexadec-2-enoyl-CoA+FADH2 | PalmCoA + FAD + H+ → trans-Hexadec-2-enoyl-CoA + FADH2 | mitochondrial matrix | 1.3.99.3 | - | -
reaction_10345622: trans-Hexadec-2-enoyl-CoA+H2O => (S)-3-Hydroxyhexadecanoyl-CoA | trans-Hexadec-2-enoyl-CoA + H2O → (S)-3-Hydroxyhexadecanoyl-CoA | mitochondrial matrix | 4.2.1.17 | - | -
reaction_10345624: (S)-3-Hydroxyhexadecanoyl-CoA+NAD => 3-Oxopalmitoyl-CoA+NADH+H | (S)-3-Hydroxyhexadecanoyl-CoA + NAD+ → NADH + 3-Oxopalmitoyl-CoA + H+ | mitochondrial matrix | 1.1.1.35 | - | -
reaction_10437844: ALOX5 oxidises DHA to 7-HDHA | O2 + DHA → 7-HDHA | cytosol | - | - | -
reaction_10386256: bHEXA hydrolyzes GM2A:GM2 to GM2A:GM3 | H2O + GM2A:GM2 → GalNAc + GM2A + GM3 | lysosomal lumen | 3.2.1.52 | - | -
reaction_10437790: ALOX12:Fe2+ oxidises DPAn-3 to 14(S)-Hp-DPAn-3 | DPAn-3 + O2 → 14(S)-Hp-DPAn-3 | cytosol | 1.13.11.31 | - | -
reaction_10437788: ALOX5 oxidises 14(S)-Hp-DPAn-3 to MaR3n-3 DPA | O2 + 14(S)-Hp-DPAn-3 → MaR3n-3 DPA | cytosol | - | - | -
reaction_10447162: Arachidonate is hydroxylated to 18-HETE by CYP(1) | O2 + NADPH + AA + H+ → NADP+ + H2O + 18-HETE | endoplasmic reticulum lumen | - | - | -
reaction_10437840: PTGS2 dimer oxidises DHA to 13-HDHA | hydrogen donor + O2 + DHA → hydrogen acceptor + 13-HDHA | cytosol | - | - | -
reaction_10405527: CPNEs bind PL | PL + CPNEs → CPNEs:PL | plasma membrane | - | - | -
reaction_10413896: Peroxisomal ACOT4,6,8 hydrolyse MCFA-CoA, LCFA-CoA | MCFA-CoA, LCFA-CoA + H2O → H+ + CoA-SH + MCFA, LCFA | peroxisomal matrix | 3.1.2.20 | - | -
reaction_10428260: 2xHSD17B8:2xCBR4 reduces 3OA-ACP to 3HA-ACP | 3OA-ACP + NADPH + H+ → NADP+ + 3HA-ACP | mitochondrial matrix | 1.1.1.100 | - | -
reaction_10440039: VDR agonists bind VDR | VDR agonists + VDR → VDR:VDR agonists | nucleoplasm | - | - | -
reaction_10431224: PON1,2,3:Ca2+ dimers hydrolyse 5-HETEL to 5-HETE | H2O + 5-HETEL → 5-HETE | extracellular region | 3.1.1.81 | - | -
reaction_10405707: NR1H4 binds DCA, CDCA, LCHA | NR1H4 + DCA,CDCA,LCHA → NR1H4:DCA,CDCA,LCHA | nucleoplasm | - | - | -
reaction_10405732: NR1H4:DCA,CDCA,LCHA binds RXRA and NCOA1,2 | NCOA1,NCOA2,RXRA + NR1H4:DCA,CDCA,LCHA → NCOA1,2:RXRA:NR1H4:DCA,CDCA,LCHA | nucleoplasm | - | - | -
reaction_10414735: ALDH3A2-1 oxidises HD2NAL to PALM | HD2NAL + NAD+ + H2O → PALM + NADH + H+ | cytosol | 1.2.1.3 | - | -
reaction_10345135: DHAP is converted to G3P by GPD1/GPD1L | DHAP + NADH + H+ → NAD+ + G3P | cytosol | 1.1.1.94 | - | -
reaction_10356126: HSD11B2,HSD11B1 dimer oxidise CORT to COR | CORT + NADP+ → H+ + NADPH + COR | cytosol | - | - | -
reaction_10392165: SREBP1A,1C,2 binds SREBP1A,1C,2 forming dimers | 2 SREBF1A,1C,2 cleaved by S2P → SREBP1A,1C,2 dimer | cytosol | - | - | -
reaction_10392168: SREBP1A,1C,2 binds Importin beta-1 | KPNB1 + SREBP1A,1C,2 dimer → SREBP1A,1C,2:Importin beta-1 | cytosol | - | - | -
reaction_10341404: propionyl-CoA + CO2 + ATP <=> D-methylmalonyl-CoA + ADP + orthophosphate | ATP + PROP-CoA + HCO3- → Pi + MEMA-CoA + ADP + H+ | mitochondrial matrix | 6.4.1.3 | - | -
reaction_10341388: D-methylmalonyl-CoA <=> L-methylmalonyl-CoA | MEMA-CoA → L-MM-CoA | mitochondrial matrix | 5.1.99.1 | - | -
reaction_10341381: MUT isomerises L-MM-CoA to SUCC-CoA | L-MM-CoA → SUCC-CoA | mitochondrial matrix | 5.4.99.2 | - | -
reaction_10437466: GPX4-2 reduces 18(R)-HpEPE to 18(R)-HEPE | 18(R)-HpEPE + 2 GSH → 18(R)-HEPE + H2O + GSSG | cytosol | 1.11.1.12 | - | -
reaction_10437452: ALOX5 oxidises 18(R)-HEPE to 5(S)-Hp-18(R)-HEPE | 18(R)-HEPE + O2 → 5(S)-Hp-18(R)-HEPE | cytosol | - | - | -
reaction_10437464: ALOX5 oxidises 5(S)-Hp-18(R)-HEPE to 5S,6S-epoxy-18(R)-HEPE | 5(S)-Hp-18(R)-HEPE + O2 → 5S,6S-epoxy-18(R)-HEPE | cytosol | - | - | -
reaction_10437459: LTA4H:Zn2+ hydrolyses 5S,6S-epoxy-18(R)-HEPE to 18(R)-RvE1 | 5S,6S-epoxy-18(R)-HEPE + H2O → 18(R)-RvE1 | cytosol | 3.3.2.10 | - | -
reaction_10437469: ALOX15 oxidises 18(R)-HEPE to 18(R)-RvE3 | 18(R)-HEPE + O2 → (18R)-resolvin E3 | cytosol | 1.13.11.33 | - | -
reaction_10393485: PGH2 is isomerised to PGD2 by HPGDS | PGH2 → PGD2 | cytosol | 5.3.99.2 | - | -
reaction_10393457: PGD2 is reduced to 11-epi-PGF2a by AKRIC3 | H+ + PGD2 + NADPH → 11epi-PGF2a + NADP+ | cytosol | 1.1.1.188 | - | -
reaction_10437850: ALOX5 oxidises DPAn-3 to 7-HDPAn-3 | DPAn-3 + O2 → 7-HDPAn-3 | cytosol | - | - | -
reaction_10415643: ALDH3B1 oxidises HXAL to PALM | HXAL + NAD+ + H2O → NADH + PALM + H+ | cytosol | 1.2.1.5 | - | -
reaction_10437487: Ac-PTGS2 dimer oxidises DHA to 17(R)-Hp-DHA | O2 + DHA → 17(R)-Hp-DHA | cytosol | - | - | -
reaction_10437495: GPX4-2 reduces 17(R)-Hp-DHA to 17(R)-HDHA | 17(R)-Hp-DHA + 2 GSH → 17(R)-HDHA + H2O + GSSG | cytosol | 1.11.1.12 | - | -
reaction_10437485: ALOX5 oxidises 17(R)-HDHA to 4(S)-Hp-17(R)-HDHA | 17(R)-HDHA + O2 → 4(S)-Hp-17(R)-HDHA | cytosol | - | - | -
reaction_10437505: ALOX5 dehydrogenates 4(S)-Hp-17(R)-HDHA to 4S(5)-epoxy-17(R)-HDHA | 4(S)-Hp-17(R)-HDHA + NADP+ → NADPH + 4S(5)-epoxy-17(R)-HDHA | cytosol | - | - | -
reaction_10437493: LTA4H:Zn2+ hydrolyses 4S(5)-epoxy-17(R)-HDHA to AT-RvD3 or AT-RvD4 | 4S(5)-epoxy-17(R)-HDHA + H2O → AT-RvD3, AT-RvD4 | cytosol | 3.3.2.10 | - | -
reaction_10437471: ALOX5 oxidises 17(R)-HDHA to 7(S)-Hp-17(R)-HDHA | 17(R)-HDHA + O2 → 7(S)-Hp-17(R)-HDHA | cytosol | - | - | -
reaction_10437479: ALOX5 dehydrogenates 7(S)-Hp-17R-HDHA to 7S(8)-epoxy-17R-HDHA | 7(S)-Hp-17(R)-HDHA + NADP+ → 7S(8)-epoxy-17(R)-HDHA + NADPH | cytosol | - | - | -
reaction_10437473: LTA4H:Zn2+ hydrolyses 7S(8)-epoxy-17(R)-HDHA to AT-RvD1 or AT-RvD2 | 7S(8)-epoxy-17(R)-HDHA + H2O → AT-RvD1, AT-RvD2 | cytosol | 3.3.2.10 | - | -
reaction_10437489: ALOX15 dehydrogenates 17(R)-Hp-DHA to 17R(16)-epoxy-DHA | 17(R)-Hp-DHA + NADP+ → 17R(16)-epoxy-DHA + NADPH | cytosol | 1.13.11.33 | - | -
reaction_10437481: LTA4H:Zn2+ hydrolyses 17R(16)-epoxy-DHA to AT-(N)PD1 | 17R(16)-epoxy-DHA + H2O → AT-(N)PD1 | cytosol | 3.3.2.10 | - | -
reaction_10437794: ALOX5 oxidises 13(R)-HDPAn-3 to RvT1-4 | 13(R)-HDPAn-3 + O2 → RvT1-4 | cytosol | - | - | -
reaction_10437842: Ac-PTGS2 dimer oxidises DPAn-3 to 17-HDPAn-3 | DPAn-3 + O2 → 17-HDPAn-3 | cytosol | - | - | -
reaction_10386316: NEU2 cleaves GM3 to form LacCer (cytosol) | GM3 + H2O → Neu5Ac + LacCer | cytosol | 3.2.1.18 | - | -
reaction_10350874: Formation of fatty acid synthase (FAS) dimer | 2 phospho-FASN → FASN dimer | cytosol | 2.3.1.85 | - | -
reaction_10413939: PPT2 hydrolyses PALMCoA to PALM | PALM-CoA + H2O → PALM + H+ + CoA-SH | lysosomal lumen | - | - | -
reaction_10437846: Ac-PTGS2 dimer oxidises DHA to 17-HDHA (macrophages) | O2 + DHA → 17-HDHA | cytosol | - | - | -
reaction_10354722: Gly-3-P+FAD->DHAP+FADH2 (catalyzed by mitochondrial Gly-Phos dehydrogenase) | FAD + G3P → FADH2 + DHAP | mitochondrial matrix | 1.1.5.3 | - | -
reaction_10388319: GBA3 hydrolyzes GlcCer (cytosol) | H2O + GlcCer → CERA + Glc | cytosol | 3.2.1.45 | - | -
reaction_10393480: PGH2 is isomerised to PGE2 by PTGES | PGH2 → PGE2 | cytosol | 5.3.99.3 | - | -
reaction_10386475: ARSC hydrolyzes steroid sulfates | steroid sulfate + H2O → SO4(2-) + steroid | endoplasmic reticulum lumen | 3.1.6.2 | - | -
reaction_10437854: PTGS2 dimer oxidises EPA to PGH3 | EPA + O2 → PGH3 | cytosol | - | - | -
reaction_10386410: GLB1 hydrolyzes SapB/C:LacCer | H2O + Sap B/C:LacCer → Sap B/C:GlcCer + Gal | lysosomal lumen | 3.2.1.23 | - | -
reaction_10355584: CYP27A1 27-hydroxylates CHOL | NADPH + CHOL + O2 + H+ → NADP+ + H2O + 27OH-CHOL | mitochondrial matrix | - | - | -
reaction_10386488: SUMF2 binds SUMF1, inhibiting SUMF1-mediated activation of arylsulfatases | SUMF1 + SUMF2 → SUMF1:SUMF2 | endoplasmic reticulum lumen | - | - | -
reaction_10424623: MTMR12 binds MTMR2 | MTMR2 + MTMR12 → MTMR2:MTMR12 | cytosol | - | - | -
reaction_10386366: SMPD1 hydrolyzes SPHM | SPHM d18:1 + H2O → ChoP + H+ + CERA | lysosomal lumen | 3.1.4.12 | - | -
reaction_10356073: 5beta-cholestan-7alpha,27-diol-3-one is reduced to 5beta-cholestan-3alpha,7alpha,27-triol | H+ + NADPH + 5beta-cholestan-7alpha,27-diol-3-one → 5beta-cholestan-3alpha,7alpha,26-triol + NADP+ | cytosol | 1.1.1.2 | - | -
reaction_10355785: CYP11A1 cleaves 20a,22b-DHCHOL | 2 CYP11A1:FDXR:FDX1,FDX1L (red.) [mitochondrial matrix] + 2 NADPH [mitochondrial matrix] + 20a,22b-DHCHOL [mitochondrial inner membrane] + 2 H+ [mitochondrial matrix] + O2 [mitochondrial matrix] → PREG [mitochondrial matrix] + 2 NADP+ [mitochondrial matrix] + 2 H2O [mitochondrial matrix] + 2 CYP11A1:FDXR:FDX1,FDX1L (ox.) [mitochondrial matrix] + ISCAL [mitochondrial matrix] | several | 1.14.15.6 | - | -
reaction_10445067: GLA hydrolyzes PSAP(195-273):Gal2Cer:PE | PSAP(195-273):Gal2Cer:PE + H2O → GalCer + PE 30,32,34 + PSAP(195-273) dimer + Gal | lysosomal lumen | 3.2.1.22 | - | -
reaction_10386417: GALC hydrolyzes GalCer | GalCer + H2O → Glc + CERA | lysosomal lumen | 3.2.1.46 | - | -
reaction_10368079: PPARA binds RXRA | RXRA + Peroxisome Proliferator Receptor Element (PPRE) + PPARA → PPARA:RXRA heterodimer | nucleoplasm | - | - | -
reaction_10368076: PPARA:RXRA binds Corepressors of PPARA | Corepressors of PPARalpha + TBL1X + PPARA:RXRA heterodimer + TBL1XR1 → PPARA:RXRA:Corepressors | nucleoplasm | - | - | -
reaction_10442305: PPARA binds fibrates | fibrates + PPARA:RXRA:Corepressors → Corepressors of PPARalpha + PPARA:RXRA:fibrates | nucleoplasm | - | - | -
reaction_10368073: Fatty acid ligands activate PPARA | FABP1:ligands of PPARA + Coactivators of PPARalpha + PPARA:RXRA:Corepressors → Corepressors of PPARalpha + FABP1 + PPARA:RXRA Coactivator complex | nucleoplasm | - | - | -
reaction_10433731: PLA2G15 hydrolyses LPC to GPCho and LCFA(-) | H2O + lysoPC → GPCho + LCFA(-) | extracellular region | 3.1.1.4 | - | -
reaction_10370491: SGMS1 transfers phosphocholine onto ceramide | PC + CERA → SPHM + DAG | Golgi membrane | 2.7.8.27 | - | -
reaction_10437776: ALOX12:Fe2+ oxidises DPAn-6 to 14(S)-HDPAn-6 | DPAn-6 + O2 → 14(S)-HDPAn-6 | cytosol | 1.13.11.31 | - | -
reaction_10355573: CYP7B1 7-hydroxylates 25OH-CHOL | 25OH-CHOL + H+ + O2 + NADPH → CHOL3b,7a,25TRIOL + NADP+ + H2O | cytosol | - | - | -
reaction_10355550: 5Beta-cholesten-7alpha, 12alpha-diol-3-one is reduced to 5beta-cholestan-3alpha, 7alpha, 12alpha-triol | 5beta-cholesten-7alpha, 12alpha-diol-3-one + H+ + NADPH → 5beta-cholestan-3alpha,7alpha,12alpha-triol + NADP+ | cytosol | 1.1.1.2 | - | -
reaction_10437835: CYP2E1 oxidises 14(S)-HDHA to 14(S),21(R)-diHDHA and 14(S),21(S)-diHDHA | 14(S)-HDHA + H+ + O2 + NADPH → 14(S),21(S/R)-diHDHA + NADP+ + H2O | cytosol | - | - | -
reaction_10386293: Beta-galactosidases hydrolyse mobilized GM1 to mobilized GM2 | H2O + mobilized GM1 → mobilized GM2 + Gal | lysosomal lumen | 3.2.1.23 | - | -
reaction_10356065: 5Beta-cholestan-7alpha,12alpha,27-triol-3-one is reduced to 5beta-cholestan-3alpha,7alpha,12alpha,27-tetrol | 5beta-cholestan-7alpha,12alpha,27-triol-3-one + H+ + NADPH → 5beta-cholestan-3alpha,7alpha,12alpha,27-tetrol + NADP+ | cytosol | 1.1.1.2 | - | -
reaction_10355492: CYP27A1 27-hydroxylates 5bCHOL3a,7a,12a-triol | NADPH + 5bCHOL3a,7a,12a-triol + O2 + H+ → 5bCHOL3a,7a,12a,27-tetrol + NADP+ + H2O | mitochondrial matrix | - | - | -
reaction_10355552: 5beta-cholestan-3alpha,7alpha,12alpha,27-tetrol is oxidized to 3alpha,7alpha,12alpha-trihydroxy-5beta-cholestan-27-al | 5bCHOL3a,7a,12a,27-tetrol + NADP+ → 3alpha,7alpha,12alpha-trihydroxy-5beta-cholestan-27-al + NADPH + H+ | mitochondrial matrix | - | - | -
reaction_10355557: 3alpha,7alpha,12alpha-trihydroxy-5beta-cholestan-27-al is oxidized to 3alpha,7alpha,12alpha-trihydroxy-5beta-cholestanoate (THCA) | 3alpha,7alpha,12alpha-trihydroxy-5beta-cholestan-27-al + NADPH + O2 + H+ → NADP+ + H2O + THCA | mitochondrial matrix | - | - | -
reaction_10393545: Arachidonate is hydroxylated to 20-HETE by CYP(3) | O2 + NADPH + AA + H+ → NADP+ + H2O + 20-HETE | endoplasmic reticulum lumen | - | - | -
reaction_10356427: Zymosterol is isomerized to cholesta-7,24-dien-3beta-ol | ZYMOL → CHdOL | endoplasmic reticulum membrane | 5.3.3.1 | - | -
reaction_10356438: Reduction of isocaproaldehyde to 4-methylpentan-1-ol | H+ + NADPH + ISCAL → MePeOH + NADP+ | cytosol | 1.1.1.21 | - | -
reaction_10445061: bHEXA,bHEXS hydrolyze GM2A:SM2 | H2O + GM2A:SM2 → GalNAc + GM2A + SM3 | lysosomal lumen | 3.2.1.52 | - | -
reaction_10445063: ARSA removes sulfate from SM3 | H2O + SM3 → LacCer + SO4(2-) | lysosomal lumen | 3.1.6.8 | - | -
reaction_10430056: STARD5 binds DCA, LCA | STARD5 + DCA, LCA → STARD5:DCA/LCA | cytosol | - | - | -
reaction_10360585: CYP27B1 hydroxylates 25(OH)D to 1,25(OH)2D | 25(OH)D + H+ + O2 + NADPH → 1,25(OH)2D + NADP+ + H2O | cytosol | 1.14.15.18 | - | -
reaction_10360463: CYP24A1 hydroxylates 1,25(OH)2D, inactivating it | 1,25(OH)2D + H+ + O2 + NADPH → NADP+ + CTA + H2O | cytosol | - | - | -
reaction_10415634: AGK:Mg2+ phosphorylates MAG, DAG | MAG,DAG + ATP → LPA,PA + ADP | mitochondrial intermembrane space | 2.7.1.94 | - | -
reaction_10424650: ECI2 isomerizes 3Z-enoyl-CoA to 2E-enoyl-CoA | 3Z-octenoyl-CoA → 2E-octenoyl-CoA | peroxisomal matrix | 5.3.3.8 | - | -
reaction_10394881: Arachidonate is oxidised to PGG2 by PTGS2 | 2 O2 + AA → PGG2 | endoplasmic reticulum lumen | 1.14.99.1 | - | -
reaction_10394875: PGG2 is reduced to PGH2 by PTGS2 | hydrogen donor + PGG2 → PGH2 + hydrogen acceptor + H2O | endoplasmic reticulum lumen | 1.11.1.7 | - | -
reaction_10345475: TBXAS1 isomerises PGH2 to TXA2 | PGH2 → TXA2 | endoplasmic reticulum lumen | 5.3.99.5 | - | -
reaction_10345468: PTGIS, CYP8A1 isomerise PGH2 to PGI2 | PGH2 → PGI2 | endoplasmic reticulum lumen | 5.3.99.4 | - | -
reaction_10393464: PGH2 is isomerised to PGD2 by PTGDS | PGH2 → PGD2 | endoplasmic reticulum lumen | 5.3.99.2 | - | -
reaction_10393454: PGH2 is degraded to 12S-HHT and MDA by TBXAS1 | PGH2 → MDA + 12S-HHT | endoplasmic reticulum lumen | - | - | -
reaction_10348369: PGG2 is reduced to PGH2 by PTGS1 | hydrogen donor + PGG2 → PGH2 + hydrogen acceptor + H2O | endoplasmic reticulum lumen | 1.11.1.7 | - | -
reaction_10356111: CYP11B2 oxidises 11DCORST to CORST | 11DCORST + 2 NADPH + O2 + 2 H+ → 2 NADP+ + H2O + CORST | mitochondrial matrix | 1.14.15.4 | - | -
reaction_10356093: CYP11B2 18-hydroxylates CORST to 18HCORST | 2 NADPH + CORST + O2 + 2 H+ → 2 NADP+ + H2O + 18HCORST | mitochondrial matrix | - | - | -
reaction_10356089: CYP11B2 oxidises 18HCORST to ALDO | 2 NADPH + 18HCORST + O2 + 2 H+ → 2 NADP+ + ALDO + 2 H2O | mitochondrial matrix | - | - | -
reaction_10415666: AGMO cleaves alkylglycerol into fatty aldehyde and glycerol | BH4 + alkylglycerol + O2 → Glycerol + q-BH2 + fatty aldehyde + H2O | cytosol | 1.14.16.5 | - | -
reaction_10348366: Arachidonate is oxidised to PGG2 by PTGS1 | 2 O2 + AA → PGG2 | endoplasmic reticulum lumen | 1.14.99.1 | - | -
reaction_10391946: Desaturation of Linoleoyl-CoA to gamma-linolenoyl-CoA | 2 NADH + O2 + LA-CoA → 2 NAD+ + 2 H2O + GLA-CoA | endoplasmic reticulum lumen | 1.14.19.3 | - | -
reaction_10391942: Elongation of gamma-lenolenoyl-CoA to dihomo-gamma-lenolenoyl-CoA | 2 NADPH + Malonyl-CoA + GLA-CoA → CoA-SH + 2 NADP+ + CO2 + DGL-CoA + H2O | endoplasmic reticulum lumen | 2.3.1.199 | - | -
reaction_10391938: Desaturation of dihomo-gamma-lenolenoyl-CoA to arachidonoyl-CoA | 2 NADH + O2 + DGL-CoA → AA-CoA + 2 NAD+ + 2 H2O | endoplasmic reticulum lumen | - | - | -
reaction_10391909: Elongation of arachidonyl-CoA to docosatetraenoyl-CoA | AA-CoA + 2 NADPH + Malonyl-CoA → CoA-SH + DTA-CoA + CO2 + H2O | endoplasmic reticulum lumen | 2.3.1.199 | - | -
reaction_10391944: Elongation of docosatetraenoyl-CoA to tetracosatetraenoyl-CoA | DTA-CoA + 2 NADPH + Malonyl-CoA → CoA-SH + CO2 + TTA-CoA + H2O | endoplasmic reticulum lumen | 2.3.1.199 | - | -
reaction_10391948: Desaturation of tetracosatetraenoyl-CoA to tetracosapentaenoyl-CoA | 2 NADH + O2 + TTA-CoA → TPA-CoA + 2 NAD+ + 2 H2O | endoplasmic reticulum lumen | 1.14.19.3 | - | -
reaction_10367149: ACOX1 oxidizes C26:0 CoA | C26:0 CoA + O2 → H2O2 + trans-2,3-dehydrohexacosanoyl-CoA | peroxisomal matrix | 1.3.3.6 | - | -
reaction_10423808: EHHADH hydrates trans-2,3-dehydrohexacosanoyl-CoA | H2O + trans-2,3-dehydrohexacosanoyl-CoA → 3-hydroxyhexacosanoyl-CoA | peroxisomal matrix | 4.2.1.150, 4.2.1.74 | - | -
reaction_10423811: EHHADH dehydrogenates 3-hydroxyhexacosanoyl-CoA | 3-hydroxyhexacosanoyl-CoA + NAD+ → H+ + NADH + 3-ketohexacosanoyl-CoA | peroxisomal matrix | 1.1.1.35 | - | -
reaction_10367136: HSD17B4 dehydrogenates 3-hydroxyhexacosanoyl-CoA | 3-hydroxyhexacosanoyl-CoA + NAD+ → H+ + NADH + 3-ketohexacosanoyl-CoA | peroxisomal matrix | - | - | -
reaction_10367138: HSD17B4 hydrates trans-2,3-dehydrohexacosanoyl-CoA | H2O + trans-2,3-dehydrohexacosanoyl-CoA → 3-hydroxyhexacosanoyl-CoA | peroxisomal matrix | 4.2.1.150, 4.2.1.74 | - | -
reaction_10430027: BMX phosphorylates RUFY1 | 2 ATP + RUFY1 → 2 ADP + H+ + phospho-p-Y389,400-RUFY1 | cytosol | 2.7.10.2 | - | -
reaction_10437501: ALOX15 oxidises DHA to 17(S)-Hp-DHA | O2 + DHA → 17(S)-Hp-DHA | cytosol | 1.13.11.33 | - | -
reaction_10437762: ALOX15 oxidises 17(S)-Hp-DHA to PDX | 17(S)-Hp-DHA + O2 → PDX | cytosol | 1.13.11.33 | - | -
reaction_10437764: ALOX15 dehydrogenates 17(S)-Hp-DHA to 16S,17S-epoxy-DHA | 17(S)-Hp-DHA + NADP+ → 16S,17S-epoxy-DHA + NADPH | cytosol | 1.13.11.33 | - | -
reaction_10437766: LTA4H:Zn2+ hydrolyses 16S,17S-epoxy-DHA to (N)PD1 | 16S,17S-epoxy-DHA + H2O → (N)PD1 | cytosol | 3.3.2.10 | - | -
reaction_10438216: CYP1, CYP2 hydroxylate (N)PD1 to 22-OH-(N)PD1 | (N)PD1 + H+ + O2 + NADPH → 22-OH-(N)PD1 + NADP+ + H2O | cytosol | - | - | -
reaction_10437497: GPX4-2 reduces 17(S)-Hp-DHA to 17(S)-HDHA | 17(S)-Hp-DHA + 2 GSH → 17(S)-HDHA + H2O + GSSG | cytosol | 1.11.1.12 | - | -
reaction_10437507: ALOX5 oxidises 17(S)-HDHA to 7(S)-Hp-17(S)-HDHA | 17(S)-HDHA + O2 → 7(S)-Hp-17(S)-HDHA | cytosol | - | - | -
reaction_10437477: ALOX5 dehydrogenates 7(S)-Hp-17(S)-HDHA to 7S(8)-epoxy-17S-HDHA | 7(S)-Hp-17(S)-HDHA + NADP+ → 7S(8)-epoxy-17(S)-HDHA + NADPH | cytosol | - | - | -
reaction_10437483: LTA4H:Zn2+ hydrolyses 7S(8)-epoxy-17(S)-HDHA to RvD1 or RvD2 | 7S(8)-epoxy-17(S)-HDHA + H2O → RvD1, RvD2 | cytosol | 3.3.2.10 | - | -
reaction_10437813: LTC4S trimer transfers GSH to 7S(8)-epoxy-17(S)-HDHA to form RCTR1 | 7S(8)-epoxy-17(S)-HDHA + GSH → RCTR1 | cytosol | 2.5.1.18 | - | -
reaction_10437491: ALOX5 oxidises 17(S)-HDHA to 4(S)-Hp-17(S)-HDHA | 17(S)-HDHA + O2 → 4(S)-Hp-17(S)-HDHA | cytosol | - | - | -
reaction_10437503: ALOX5 dehydrogenates 4(S)-Hp-17(S)-HDHA to 4S(5)-epoxy-17(S)-HDHA | 4(S)-Hp-17(S)-HDHA + NADP+ → 4S(5)-epoxy-17(S)-HDHA + NADPH | cytosol | - | - | -
reaction_10437475: LTA4H:Zn2+ hydrolyses 4S(5)-epoxy-17(S)-HDHA to RvD3 or RvD4 | 4S(5)-epoxy-17(S)-HDHA + H2O → RvD3, RvD4 | cytosol | 3.3.2.10 | - | -
reaction_10355805: 5beta-cholestan-3alpha, 7alpha-diol is hydroxylated to 5beta-cholestan-3alpha, 7alpha, 26-triol | 5beta-cholestan-3alpha, 7alpha-diol + NADPH + O2 + H+ → NADP+ + H2O + 5beta-cholestan-3alpha,7alpha,26-triol | mitochondrial matrix | - | - | -
reaction_10355827: 5beta-cholestan-3alpha, 7alpha, 26-triol is oxidized to 3alpha, 7alpha-dihydroxy-5beta-cholestan-26-al | NADP+ + 5beta-cholestan-3alpha,7alpha,26-triol → NADPH + 3alpha,7alpha-dihydroxy-5beta-cholestan-26-al + H+ | mitochondrial matrix | - | - | -
reaction_10355823: 3alpha, 7alpha-dihydroxy-5beta-cholestan-26-al is oxidized to 3alpha, 7alpha-dihydroxy-5beta-cholestanoate (DHCA) | NADPH + 3alpha,7alpha-dihydroxy-5beta-cholestan-26-al + O2 + H+ → NADP+ + H2O + DHCA | mitochondrial matrix | - | - | -
reaction_10393500: ALOX12 oxidises LTA4 to LXA4 | O2 + 2 H2O + 2 LTA4 → 2 LXA4 | cytosol | - | - | -
reaction_10393509: LXA4 is oxidised to 15k-LXA4 by HPGD | NAD+ + LXA4 → NADH + H+ + 15k-LXA4 | cytosol | 1.1.1.141 | - | -
reaction_10431017: ACP6 hydrolyses MYS-LPA | H2O + MYS-LPA → Pi + 1-MMG | mitochondrial matrix | 3.1.3.106 | - | -
reaction_10423801: MTMR8 binds MTMR9 | MTMR8 + MTMR9 → MTMR8:MTMR9 | cytosol | - | - | -
reaction_10355767: CYP17A1 17-hydroxylates PREG | H+ + PREG + O2 + NADPH → NADP+ + H2O + 17aHPREG | cytosol | 1.14.14.19, 1.14.14.32 | - | -
reaction_10355769: CYP17A1 cleaves 17aHPREG to DHA | H+ + O2 + NADPH + 17aHPREG → CH3CHO + NADP+ + H2O + DHEA | cytosol | 1.14.14.19, 1.14.14.32 | - | -
reaction_10355773: HSD2B1 dimer, HSD3B2 dimer isomerise DHA to ANDST | NAD+ + DHEA → NADH + H+ + ANDST | cytosol | 5.3.3.1 | - | -
reaction_10356472: 17-Hydroxypregnenolone is dehydrogenated to form pregn-5-ene-3,20-dione-17-ol | NAD+ + 17aHPREG → NADH + H+ + pregn-5-ene-3,20-dione-17-ol | cytosol | 1.1.1.145 | - | -
reaction_10356075: Pregn-5-ene-3,20-dione-17-ol isomerizes to 17-hydroxyprogesterone | pregn-5-ene-3,20-dione-17-ol → 17aHPROG | cytosol | 5.3.3.1 | - | -
reaction_10424619: MTMR12 binds MTM1 | MTM1 + MTMR12 → MTM1:MTMR12 | cytosol | - | - | -
reaction_10437499: ALOX12:Fe2+ oxidises DHA to 14(S)-Hp-DHA | O2 + DHA → 14(S)-Hp-DHA | cytosol | - | - | -
reaction_10437792: ALOX12:Fe2+ dehydrogenates 14(S)-Hp-DPAn-3 to 13,14-epoxy-DPAn-3 | 14(S)-Hp-DHA + NADP+ → 13,14(S)-epoxy-DPAn-3 + NADPH | cytosol | 1.13.11.31 | - | -
reaction_10437768: ALOX12:Fe2+ dehydrogenates 14(S)-Hp-DHA to 13(S),14(S)-epoxy-DHA | 14(S)-Hp-DHA + NADP+ → 13(S),14(S)-epoxy-DHA + NADPH | cytosol | 1.13.11.31 | - | -
reaction_10437807: LTC4S trimer transfers GSH to 13(S),14(S)-epoxy-DHA to form MCTR1 | 13(S),14(S)-epoxy-DHA + GSH → MCTR1 | cytosol | 2.5.1.18 | - | -
reaction_10437800: GSTM4 dimer transfers GSH to 13(S),14(S)-epoxy-DHA to form MCTR1 | 13(S),14(S)-epoxy-DHA + GSH → MCTR1 | cytosol | 2.5.1.18 | - | -
reaction_10437770: EPHX2 dimer hydrolyses 13(S),14(S)-epoxy-DHA to MaR2 | 13(S),14(S)-epoxy-DHA + H2O → MaR2 | cytosol | 3.3.2.10 | - | -
reaction_10437772: ALOX5 oxidises 14(S)-Hp-DHA to 7(S),14(S)-diHp-DHA | O2 + 14(S)-Hp-DHA → 7(S),14(S)-diHp-DHA | cytosol | - | - | -
reaction_10437457: GPX4-2 reduces 18(S)-HpEPE to 18(S)-HEPE | 18(S)-HpEPE + 2 GSH → 18(S)-HEPE + H2O + GSSG | cytosol | 1.11.1.12 | - | -
reaction_10437509: ALOX15 oxidises 18(S)-HEPE to 18(S)-RvE3 | 18(S)-HEPE + O2 → 18(S)-RvE3 | cytosol | 1.13.11.33 | - | -
reaction_10437445: ALOX5 oxidises 18(S)-HEPE to 5(S)-Hp-18(S)-HEPE | 18(S)-HEPE + O2 → 5(S)-Hp-18(S)-HEPE | cytosol | - | - | -
reaction_10437447: ALOX5 oxidises 5(S)-Hp-18(S)-HEPE to 5S,6S-epoxy-18(S)-HEPE | 5(S)-Hp-18(S)-HEPE + O2 → 5S,6S-epoxy-18(S)-HEPE | cytosol | - | - | -
reaction_10437450: LTA4H:Zn2+ hydrolyses 5S,6S-epoxy-18(S)-HEPE to 18(S)-RvE1 | H2O + 5S,6S-epoxy-18(S)-HEPE → 18(S)-RvE1 | cytosol | 3.3.2.10 | - | -
reaction_10437736: HPGD dimer oxidises 18(S)-RvE1 to 18-oxo-RvE1 | NAD+ + 18(S)-RvE1 → 18-oxo-RvE1 + NADH | cytosol | 1.1.1.141 | - | -
reaction_10386465: ARSA removes sulfate from PSAP(195-273):Sulfatide | PSAP(195-273):Sulfatide:PE + H2O → GalCer + PE 30,32,34 + SO4(2-) + H+ + PSAP(195-273) dimer | lysosomal lumen | 3.1.6.8 | - | -
reaction_10415095: FAAH hydrolyses AEA to AA and ETA | AEA + H2O → AA + ETA | cytosol | 3.5.1.99 | - | -
reaction_10393557: Arachidonate is oxidised to 12R-HpETE by ALOX12B | AA + O2 → 12R-HpETE | cytosol | 1.13.11.31 | - | -
reaction_10393579: 12R-HpETE is reduced to 12R-HETE by GPX1/2/4 | 12R-HpETE + 2 GSH → 12R-HETE + H2O + GSSG | cytosol | 1.11.1.9 | - | -
reaction_10432717: ALOXE3 isomerises 12R-HpETE to HXA3 | 12R-HpETE → HXA3 | cytosol | 5.4.4.7 | - | -
reaction_10393535: Arachidonate is epoxidated to 8,9-EET by CYP(5) | AA + H+ + O2 + NADPH → NADP+ + 8,9-EET + H2O | cytosol | - | - | -
reaction_10447154: 8,9-EET is hydrolysed to 8.9-DHET by EPHX2 | 8,9-EET + H2O → 8,9-DHET | cytosol | 3.3.2.10 | - | -
reaction_10393515: Arachidonate is converted to HXA3/B3 by ALOX12 | AA + O2 → HXA3/B3 | cytosol | 5.4.4.7 | - | -
reaction_10393530: Arachidonate is epoxidated to 5,6-EET by CYP(4) | AA + H+ + O2 + NADPH → 5,6-EET + NADP+ + H2O | cytosol | - | - | -
reaction_10393588: 5,6-EET is hydrolysed to 5,6-DHET by EPHX2 | 5,6-EET + H2O → 5,6-DHET | cytosol | 3.3.2.10 | - | -
reaction_10393548: Arachidonate  is converted to 12-oxoETE by ALOX12 | AA → 12-oxoETE | cytosol | 1.13.11.31 | - | -
reaction_10361862: Arachidonate is oxidised to 5S-HpETE by ALOX5 | AA + O2 → 5S-HpETE | cytosol | - | - | -
reaction_10362053: 5S-HpETE is dehydrated to LTA4 by ALOX5 | 5S-HpETE → H2O + LTA4 | cytosol | - | - | -
reaction_10362069: LTA4 is hydolysed to LTB4 by LTA4H | H2O + LTA4 → LTB4 | cytosol | 3.3.2.6 | - | -
reaction_10360988: CYP4F2, 4F3 20-hydroxylate LTB4 | LTB4 + H+ + O2 + NADPH → 20OH-LTB4 + NADP+ + H2O | cytosol | 1.14.14.94 | - | -
reaction_10393488: 20oh-LTB4 is oxidised to 20cho-LTB4 by CYP4F2/4F3 | 20OH-LTB4 + H+ + O2 + NADPH → 20cho-LTB4 + NADP+ + 2 H2O | cytosol | - | - | -
reaction_10393512: 20cho-LTB4 is oxidised to 20cooh-LTB4 by CYP4F2/4F3 | H+ + 20cho-LTB4 + O2 + NADPH → 20cooh-LTB4 + NADP+ + H2O | cytosol | - | - | -
reaction_10362051: LTA4 is converted to LTC4 by LTC4S | GSH + LTA4 → LTC4 | cytosol | 4.4.1.20 | - | -
reaction_10393615: LTA4 is converted to EXA4 by ALOX15 | LTA4 → EXA4 | cytosol | 4.4.1.20 | - | -
reaction_10393491: EXA4 is converted to EXC4 by LTC4S | EXA4 + GSH → EXC4 | cytosol | - | - | -
reaction_10447166: Arachidonate is epoxidated to 14,15-EET by CYP(5) | AA + H+ + O2 + NADPH → 14,15-EET + NADP+ + H2O | cytosol | - | - | -
reaction_10447164: 14,15-EET is hydrolysed to 14,15-DHET by EPHX2 | 14,15-EET + H2O → 14,15-DHET | cytosol | 3.3.2.10 | - | -
reaction_10447156: Arachidonate is epoxidated to 11,12-EET by CYP(5) | AA + H+ + O2 + NADPH → NADP+ + 11,12-EET + H2O | cytosol | - | - | -
reaction_10447158: 11,12-EET is hydrolysed to 11,12-DHET by EPHX2 | 11,12-EET + H2O → 11,12-DHET | cytosol | 3.3.2.10 | - | -
reaction_10393612: Arachidonate is oxidised to 15S-HpETE by ALOX15/15B | AA + O2 → 15S-HpETE | cytosol | 1.13.11.33 | - | -
reaction_10393540: ALOX5 oxidises 15S-HpETE to LXA4/B4 | 2 15S-HpETE + O2 → 2 LXA4/B4 | cytosol | - | - | -
reaction_10393599: Arachidonate is oxidised to 12S-HpETE by ALOX12/15 | AA + O2 → 12S-HpETE | cytosol | 1.13.11.31 | - | -
reaction_10393601: 12S-HpETE is reduced to 12S-HETE by GPX1/2/4 | 12S-HpETE + 2 GSH → 12S-HETE + H2O + GSSG | cytosol | 1.11.1.9 | - | -
reaction_10393569: Arachidonate is oxidised to 15R-HETE by Acetyl-PTGS2 | AA + H+ + O2 + NADPH → NADP+ + H2O + 15R-HETE | cytosol | - | - | -
reaction_10393538: ALOX5 oxidises 15R-HETE to 15epi-LXA4/B4 | O2 + 15R-HETE → 15epi-LXA4/B4 | cytosol | - | - | -
reaction_10411517: PTPLs dehydrate VLC3HA-CoA to VLCTDA-CoA | VLC3HA-CoA → 2,3-TE-CoA + H2O | cytosol | 4.2.1.150, 4.2.1.74 | - | -
reaction_10386304: bHEXA,bHEXB hydrolyze PSAP(195-273):Gb4Cer:PE | H2O + PSAP(195-273):Gb4Cer:PE → PSAP(195-273):Gb3Cer:PE + GalNAc | lysosomal lumen | 3.2.1.52 | - | -
reaction_10386352: GLA hydrolyzes PSAP(195-273):Gb3Cer:PE | PSAP(195-273):Gb3Cer:PE + H2O → PSAP(195-273):LacCer:PE + Gal | lysosomal lumen | 3.2.1.22 | - | -
reaction_10415593: ACAD11 dehydrogenates BH-CoA | FAD + BH-CoA → FADH2 + DHB-CoA | mitochondrial matrix | 1.3.99.3 | - | -
reaction_10384983: PCho is dephosphorylated to Cho by PHOSPHO1 | PCho + H2O → Pi + Cho | cytosol | 3.1.3.75 | - | -
reaction_10384924: Cho is phosphorylated to PCho by CHK dimer | ATP + Cho → ADP + PCho | cytosol | 2.7.1.32 | - | -
reaction_10384944: PCho and CTP are condensed to CDP-Cho by PCYT1 dimer | CTP + PCho → CDP-Cho + PPi | cytosol | 2.7.7.15 | - | -
reaction_10442297: Bile salts dissociate from FABP6 | bile salts and acids:FABP6 → bile salts and acids + FABP6 | cytosol | - | - | -
reaction_10442299: Bile salts bind FABP6 | bile salts and acids + FABP6 → bile salts and acids:FABP6 | cytosol | - | - | -
reaction_10425234: PI5P is phosphorylated to PI(4,5)P2 by PIP4K2 dimers in the nucleus | ATP + PI5P → ADP + PI(4,5)P2 | nucleoplasm | 2.7.1.149 | - | -
reaction_10424747: PI(4,5)P2 is dephosphorylated to PI5P by TMEM55B in the nucleus | H2O + PI(4,5)P2 → PI5P + Pi | nucleoplasm | 3.1.3.78 | - | -
reaction_10442280: Bile salts and acids dissociate from ALB | ALB:bile salts and acids → ALB + bile salts and acids | extracellular region | - | - | -
reaction_10442278: Bile salts and acids bind ALB | ALB + bile salts and acids → ALB:bile salts and acids | extracellular region | - | - | -
reaction_10360625: 25(OH)D binds GC | GC + 25(OH)D → GC:25(OH)D | extracellular region | - | - | -
reaction_10384780: MLCL and PC are converted to CL and 1-acyl LPC by TAZ (IM) (Reversible) | MLCL + PC → cardiolipin + 1-acyl LPC | mitochondrial inner membrane | - | - | -
reaction_10384783: CL and 1-acyl LPC are converted to MLCL and PC by TAZ (IM) (Reversible) | cardiolipin + 1-acyl LPC → MLCL + PC | mitochondrial inner membrane | 2.3.1.23 | - | -
reaction_10384810: MLCL and PE are converted to CL and 1-acyl LPE by TAZ (IM) (Reversible) | MLCL + PE → 1-acyl LPE + cardiolipin | mitochondrial inner membrane | - | - | -
reaction_10384843: CL and 1-acyl LPE are converted to MLCL and PE by TAZ (IM) (Reversible) | 1-acyl LPE + cardiolipin → MLCL + PE | mitochondrial inner membrane | 2.3.1.51 | - | -
reaction_10360438: VD3 binds GC | GC + VD3 → GC:VD3 | extracellular region | - | - | -
reaction_10435135: VD3 dissociates from GC | GC:VD3 → GC + VD3 | extracellular region | - | - | -